One subsystem of 1232659.5 (emmamglass/Bacterial_Pathogens_GENRE_Database), a genome-scale metabolic model of Haemophilus influenzae 2019: 7 reactions and 13 genes.
The model file names no subsystems; reactions are grouped by the subsystem or pathway that their identifiers have in BiGG, VMH, KEGG or MetaCyc, so a group may be only a fragment of its pathway.
Identifiers like hpr:PARA_05120 are KEGG genes, often of other species, which seem to stand in for this genome's matching genes.

1. Complex_II, EC 1.3.5.1
   Succinate + Q ⇌ Fumarate + QH2  (cytosol)
   Genes: hpr:PARA_05120 or hiu:HIB_09680 or hiq:CGSHiGG_07670 or hin:HI0834 or caba:SBC2_75270 or hin:HI0832 or lhk:LHK_02418

2. Fumarate Hydratase, EC 4.2.1.2
   L-Malate ⇌ H2O + Fumarate  (cytosol)
   Genes: hit:NTHI1749

3. Succinate Thiokinase, EC 6.2.1.5
   ATP + CoA + Succinate ⇌ ADP + Phosphate + Succinyl-CoA  (cytosol)
   Genes: hik:HifGL_000898 or hik:HifGL_000899

4. 2-oxoacid dehydrogenase family protein, EC 2.3.1.61
   Succinyl-CoA + Dihydrolipoamide-E ⇌ S-Succinyldihydrolipoamide-E + CoA  (cytosol)
   Genes: hiq:CGSHiGG_01995

5. 2-oxoglutarate dehydrogenase E1 component, putative / oxoglutarate decarboxylase, putative / alpha-ketoglutaric dehydrogenase, putative, EC 1.2.4.2
   3-Carboxy-1-hydroxypropyl-ThPP + Enzyme N6-(lipoyl)lysine ⇌ S-Succinyldihydrolipoamide-E + TPP  (cytosol)
   Genes: hia:H733_0822

6. 2-Oxoglutarate Dehydrogenase E1 Component, Putative / Oxoglutarate Decarboxylase, Putative / Alpha-Ketoglutaric Dehydrogenase, Putative, EC 1.2.4.2
   2-Oxoglutarate + TPP + H+ → 3-Carboxy-1-hydroxypropyl-ThPP + CO2  (cytosol)
   Genes: hia:H733_0822

7. Malate Dehydrogenase (Nad), EC 1.1.1.299, 1.1.1.37
   NAD + L-Malate ⇌ NADH + Oxaloacetate + H+  (cytosol)
   Genes: hip:CGSHiEE_05985

Genes: hpr:PARA_05120, hiu:HIB_09680, hiq:CGSHiGG_07670, hin:HI0834, caba:SBC2_75270, hin:HI0832, lhk:LHK_02418, hia:H733_0822, hik:HifGL_000898, hik:HifGL_000899, hiq:CGSHiGG_01995, hit:NTHI1749, hip:CGSHiEE_05985

Subsystem: Citrate cycle (TCA cycle)